One subsystem of Path2Models BMID000000142678, a genome-scale metabolic model of Desulfovibrio hydrothermalis AM13 = DSM 14728: 2 reactions and 3 genes.
The model assigns no subsystems; reactions are grouped by the KEGG pathway of their KEGG reaction, so a group may be only a fragment of its pathway. Arrows are two-way because the pipeline did not curate directions.

1. (R)-Pantoate:beta-alanine ligase (AMP-forming), EC 6.3.2.1
   H(+) + diphosphate(3-) + AMP + (R)-pantothenate ⇌ beta-alanine zwitterion + ATP + (R)-pantoate  (intracellular)
   Genes: DESAM_22897
   KEGG R02473

2. L-aspartate 1-carboxy-lyase (beta-alanine-forming), EC 4.1.1.11, 4.1.1.15
   H(+) + L-aspartate(1-) ⇌ CO(2) + beta-alanine zwitterion  (intracellular)
   Genes: DESAM_22313 or DESAM_21986
   KEGG R00489

Subsystem: beta-Alanine metabolism